Cardiolipin Biosynthesis CL(13:0/i-15:0/16:0/i-22:0) (SMP0272154)

Organism: Mus musculus
Category: Metabolite Pathway / Metabolic

Summary:
Cardiolipin (CL) is an important component of the inner mitochondrial membrane where it constitutes about 20% of the total lipid composition. It is essential for the optimal function of numerous enzymes that are involved in mitochondrial energy metabolism (Wikipedia). Cardiolipin biosynthesis occurs mainly in the mitochondria, but there also exists an alternative synthesis route for CDP-diacylglycerol that takes place in the endoplasmic reticulum. This second route may supplement this pathway. All membrane-localized enzymes are coloured dark green in the image. First, dihydroxyacetone phosphate (or glycerone phosphate) from glycolysis is used by the cytosolic enzyme glycerol-3-phosphate dehydrogenase [NAD(+)] to synthesize sn-glycerol 3-phosphate. Second, the mitochondrial outer membrane enzyme glycerol-3-phosphate acyltransferase esterifies an acyl-group to the sn-1 position of sn-glycerol 3-phosphate to form 1-acyl-sn-glycerol 3-phosphate (lysophosphatidic acid or LPA). Third, the enzyme 1-acyl-sn-glycerol-3-phosphate acyltransferase converts LPA into phosphatidic acid (PA or 1,2-diacyl-sn-glycerol 3-phosphate) by esterifying an acyl-group to the sn-2 position of the glycerol backbone. PA is then transferred to the inner mitochondrial membrane to continue cardiolipin synthesis. Fourth, magnesium-dependent phosphatidate cytidylyltransferase catalyzes the conversion of PA into CDP-diacylglycerol. Fifth, CDP-diacylglycerol--glycerol-3-phosphate 3-phosphatidyltransferase synthesizes phosphatidylglycerophosphate (PGP). Sixth, phosphatidylglycerophosphatase and protein-tyrosine phosphatase dephosphorylates PGP to form phosphatidylglycerol (PG). Last, cardiolipin synthase catalyzes the synthesis of cardiolipin by transferring a phosphatidyl group from a second CDP-diacylglycerol to PG. It requires a divalent metal cation cofactor.

References:
PMID 3027100, PMID 3755721, PMID 3015943, PMID 1721057, PMID 16682971, PMID 16141072